Lipopolysaccharide Biosynthesis (SMP0405569)

Organism: Alloprevotella tannerae ATCC 51259
Category: Metabolite Pathway / Metabolic
Propagated by homology from SMP0000851

Description:
E. coli lipid A is synthesized on the cytoplasmic surface of the inner membrane. Starting with either the fructose 6-phosphate produced by glycolysis and pyruvate dehydrogenase or obtained from the interaction with D-fructose interacting with a mannose PTS permease. Fructose 6-phosphate interacts with L-glutamine through a D-fructose-6-phosphate aminotransferase resulting into a L-glutamic acid and a glucosamine 6-phosphate. The latter compound is isomerized through a phosphoglucosamine mutase resulting a glucosamine 1-phosphate. This compound is acetylated, interacting with acetyl-CoA through a bifunctional protein glmU resulting in a Coenzyme A, hydrogen ion and N-acetyl-glucosamine 1-phosphate. The latter interacts with UTP and hydrogen ion through the bifunctional protein glmU resulting in a pyrophosphate and a UDP-N-acetylglucosamine. UDP-N-acetylglucosamine iinteracts with (3R)-3-hydroxymyristoyl-[acp] through an UDP-N-acetylglucosamine acyltransferase resulting in a holo-[acp] and a UDP-3-O[(3R)-3-hydroxymyristoyl]-N-acetyl-alpha-D-glucosamine. The latter continues and reacts with water through UDP-3-O-acyl-N-acetylglucosamine deacetylase resulting in an acetic acid and UDP-3-O-(3-hydroxymyristoyl)-α-D-glucosamine. The latter compound interacts with (3R)-3-hydroxymyristoyl-[acp] through UDP-3-O-(R-3-hydroxymyristoyl)-glucosamine N-acyltransferase releasing a hydrogen ion, a holo-acp and UDP-2-N,3-O-bis[(3R)-3-hydroxytetradecanoyl]-α-D-glucosamine. The latter compound is hydrolase by interacting with water and a UDP-2,3-diacylglucosamine hydrolase resulting in UMP, hydrogen ion and 2,3-bis[(3R)-3-hydroxymyristoyl]-α-D-glucosaminyl 1-phosphate. The latter interacts with a UDP-2-N,3-O-bis[(3R)-3-hydroxytetradecanoyl]-α-D-glucosamine through a lipid A disaccharide synthase resulting in a release of UDP, hydrogen ion and a lipid A disaccharide. The lipid A disaccharide is phosphorylated by an ATP mediated tetraacyldisaccharide 4'-kinase resulting in the release of hydrogen ion and lipid IVA. A D-ribulose 5-phosphate is isomerized with D-arabinose 5-phosphate isomerase 2 resulting in a D-arabinose 5-phosphate. D-arabinose 5-phosphate interacts with water and phosphoenolpyruvic acid through a 3-deoxy-D-manno-octulosonate 8-phosphate synthase resulting in the release of phosphate and 3-deoxy-D-manno-octulosonate 8-phosphate. This compound interacts with water through a 3-deoxy-D-manno-octulosonate 8-phosphate phosphatase thus releasing a phosphate and a 3-deoxy-D-manno-octulosonate. The latter compound interacts with CTP through a 3-deoxy-D-manno-octulosonate cytidylyltransferase resulting in a pyrophosphate and CMP-3-deoxy-α-D-manno-octulosonate. CMP-3-deoxy-α-D-manno-octulosonate and lipid IVA interact with each other through a KDO transferase resulting in CMP, hydrogen ion and alpha-Kdo-(2-->6)-lipid IVA. The latter compound reacts with CMP-3-deoxy-α-D-manno-octulosonate through a KDO transferase resulting in a CMP, hydrogen ion, and a a-Kdo-(2->4)-a-Kdo-(2->6)-lipid IVA. The latter compound can either react with a palmitoleoyl-acp through a palmitoleoyl acyltransferase resulting in the release of a holo-acyl carriere protein and a Kdo2-palmitoleoyl-lipid IVa which in turn reacts with a myristoyl-acp through a myristoyl-acp dependent acyltransferase resulting in a release of a holo-acp and a Kdo2-lipid A, cold adapted, or it can interact with a dodecanoyl-[acp] lauroyl acyltransferase resulting in a holo-[acp] and a (KDO)2-(lauroyl)-lipid IVA. The latter compound reacts with a myristoyl-[acp] through a myristoyl-acyl carrier protein (ACP)-dependent acyltransferase resulting in a holo-[acp], (KDO)2-lipid A. The latter compound reacts with ADP-L-glycero-beta-D-manno-heptose through ADP-heptose:LPS heptosyltransferase I resulting hydrogen ion, ADP, heptosyl-KDO2-lipid A. The latter compound interacts with ADP-L-glycero-beta-D-manno-heptose through ADP-heptose:LPS heptosyltransferase II resulting in ADP, hydrogen ion and (heptosyl)2-Kdo2-lipid A. The latter compound UDP-glucose interacts with (heptosyl)2-Kdo2-lipid A resulting in UDP, hydrogen ion and glucosyl-(heptosyl)2-Kdo2-lipid A. Glucosyl-(heptosyl)2-Kdo2-lipid A (Escherichia coli) is phosphorylated through an ATP-mediated lipopolysaccharide core heptose (I) kinase resulting in ADP, hydrogen ion and glucosyl-(heptosyl)2-Kdo2-lipid A-phosphate. The latter compound interacts with ADP-L-glycero-beta-D-manno-heptose through a lipopolysaccharide core heptosyl transferase III resulting in ADP, hydrogen ion, and glucosyl-(heptosyl)3-Kdo2-lipid A-phosphate. The latter compound is phosphorylated through an ATP-driven lipopolysaccharide core heptose (II) kinase resulting in ADP, hydrogen ion and glucosyl-(heptosyl)3-Kdo2-lipid A-bisphosphate. The latter compound interacts with UDP-alpha-D-galactose through a UDP-D-galactose:(glucosyl)lipopolysaccharide-1,6-D-galactosyltransferase resulting in a UDP, a hydrogen ion and a galactosyl-glucosyl-(heptosyl)3-Kdo2-lipid A-bisphosphate. The latter compound interacts with UDP-glucose through a (glucosyl)LPS α-1,3-glucosyltransferase resulting in a hydrogen ion, a UDP and galactosyl-(glucosyl)2-(heptosyl)3-Kdo2-lipid A-bisphosphate. This compound then interacts with UDP-glucose through a UDP-glucose:(glucosyl)LPS α-1,2-glucosyltransferase resulting in UDP, a hydrogen ion and galactosyl-(glucosyl)3-(heptosyl)3-Kdo2-lipid A-bisphosphate. This compound then interacts with ADP-L-glycero-beta-D-manno-heptose through a lipopolysaccharide core biosynthesis; heptosyl transferase IV; probably hexose transferase resulting in a Lipid A-core. A lipid A-core is then exported into the periplasmic space by a lipopolysaccharide ABC transporter. The lipid A-core is then flipped to the outer surface of the inner membrane by the ATP-binding cassette (ABC) transporter, MsbA. An additional integral membrane protein, YhjD, has recently been implicated in LPS export across the IM. The smallest LPS derivative that supports viability in E. coli is lipid IVA. However, it requires mutations in either MsbA or YhjD, to suppress the normally lethal consequence of an incomplete lipid A . Recent studies with deletion mutants implicate the periplasmic protein LptA, the cytosolic protein LptB, and the IM proteins LptC, LptF, and LptG in the subsequent transport of nascent LPS to the outer membrane (OM), where the LptD/LptE complex flips LPS to the outer surface.